One subsystem of Path2Models BMID000000141931, a genome-scale metabolic model of Gallionella capsiferriformans (strain ES-2): 1 reaction and 1 gene.
The model assigns no subsystems; reactions are grouped by the KEGG pathway of their KEGG reaction, so a group may be only a fragment of its pathway. Arrows are two-way because the pipeline did not curate directions.

1. phenylacetonitrile aminohydrolase, EC 3.5.5.1
   2 H2O + phenylacetonitrile <-> NH4(+) + phenylacetate  (intracellular)
   Genes: Galf_2048
   KEGG R07855

Subsystem: Styrene degradation